One subsystem of Path2Models BMID000000140405, a genome-scale metabolic model of Rickettsia bellii (strain RML369-C): 12 reactions and 16 genes.
The model assigns no subsystems; reactions are grouped by the KEGG pathway of their KEGG reaction, so a group may be only a fragment of its pathway. Arrows are two-way because the pipeline did not curate directions.

reaction | equation | compartment | EC | gene rule | PMID
R05146 | (KDO)2-(lauroyl)-lipid IVA + holo-[acyl-carrier protein] <-> a dodecanoyl-[acp] + (KDO)2-lipid IVA | intracellular | 2.3.1.- | RBE_0186 or MetaCyc_GJCY_191_MONOMER | -
CMP-3-deoxy-D-manno-oct-2-ulosonate:(KDO)-lipid IVA 3-deoxy-D-manno-oct-2-ulosonate transferase | H(+) + CMP + (KDO)2-lipid IVA <-> (KDO)-lipid IVA + CMP-3-deoxy-D-manno-octulosonate | intracellular | 2.4.99.13 | RBE_1335 or MetaCyc_GJCY_1373_MONOMER | -
CTP:3-deoxy-D-manno-octulosonate cytidylyltransferase | H(+) + diphosphate(3-) + CMP-3-deoxy-D-manno-octulosonate <-> CTP(3-) + 3-deoxy-D-manno-octulosonate | intracellular | 2.7.7.38 | RBE_0988 or MetaCyc_GJCY_1015_MONOMER | -
3-Deoxy-D-manno-octulosonate-8-phosphate 8-phosphohydrolase | phosphate + 3-deoxy-D-manno-octulosonate <-> 8-phosphonato-3-deoxy-D-manno-oct-2-ulosonate(3-) + H2O | intracellular | 3.1.3.45 | - | -
phosphoenolpyruvate:D-arabinose-5-phosphate C-(1-carboxyvinyl)transferase (phosphate-hydrolysing, 2-carboxy-2-oxoethyl-forming) | D-arabinose 5-phosphate + H2O + phosphoenolpyruvate <-> 8-phosphonato-3-deoxy-D-manno-oct-2-ulosonate(3-) + phosphate | intracellular | 2.5.1.55, 4.1.2.16 | RBE_1345 or MetaCyc_GJCY_1383_MONOMER | -
CMP-3-deoxy-D-manno-oct-2-ulosonate:lipid IVA 3-deoxy-D-manno-oct-2-ulosonate transferase | H(+) + (KDO)-lipid IVA + CMP <-> lipid IVA(4-) + CMP-3-deoxy-D-manno-octulosonate | intracellular | 2.4.99.12 | RBE_1335 or MetaCyc_GJCY_1373_MONOMER | -
ATP:2,3,2',3'-tetrakis(3-hydroxytetradecanoyl)-D-glucosaminyl-beta-D-1,6-glucosaminyl-alpha-phosphate 4-O'-phosphotransferase | H(+) + lipid IVA(4-) + ADP <-> lipid A disaccharide + ATP | intracellular | 2.7.1.130 | RBE_0185 or MetaCyc_GJCY_190_MONOMER | -
UDP-2,3-bis(3-hydroxytetradecanoyl)glucosamine:2,3-bis-(3-hydroxytetradecanoyl)-alpha-D-glucosaminyl-1-phosphate 2,3-bis(3-hydroxytetradecanoyl)-glucosaminyltransferase | H(+) + lipid A disaccharide + UDP <-> UDP-2,3-bis(3-hydroxytetradecanoyl)-D-glucosamine(2-) + lipid X(2-) | intracellular | 2.4.1.182 | RBE_0812 or MetaCyc_GJCY_834_MONOMER | -
UDP-2,3-bis[(3R)-3-hydroxymyristoyl]-alpha-D-glucosamine 2,3-bis[(3R)-3-hydroxymyristoyl]-beta-D-glucosaminyl 1-phosphate phosphohydrolase | 2 H(+) + lipid X(2-) + UMP(2-) <-> UDP-2,3-bis(3-hydroxytetradecanoyl)-D-glucosamine(2-) + H2O | intracellular | 3.6.1.54 | - | -
(3R)-3-hydroxymyristoyl-[acyl-carrier protein]:UDP-3-O-[(3R)-3-hydroxymyristoyl]-alpha-D-glucosamine N-acetyltransferase | UDP-2,3-bis(3-hydroxytetradecanoyl)-D-glucosamine(2-) + holo-[acyl-carrier protein] <-> (3R)-3-Hydroxytetradecanoyl-[acyl-carrier protein] + UDP-3-O-[(3R)-3-hydroxytetradecanoyl]-D-glucosamine(1-) | intracellular | 2.3.1.191 | RBE_1189 | -
(R)-3-Hydroxytetradecanoly-[acyl-carrier-protein]:UDP-N-acetyl-glucosamine 3-O-(3-hydroxytetradecanoyl)transferase | UDP-3-O-[(3R)-3-hydroxytetradecanoyl]-N-acetyl-alpha-D-glucosamine + holo-[acyl-carrier protein] <-> (3R)-3-Hydroxytetradecanoyl-[acyl-carrier protein] + UDP-N-acetyl-alpha-D-glucosamine(2-) | intracellular | 2.3.1.129 | RBE_1187 | -
UDP-3-O-[(3R)-3-hydroxymyristoyl]-N-acetylglucosamine amidohydrolase | H2O + UDP-3-O-[(3R)-3-hydroxytetradecanoyl]-N-acetyl-alpha-D-glucosamine <-> UDP-3-O-[(3R)-3-hydroxytetradecanoyl]-D-glucosamine(1-) + acetate | intracellular | 3.5.1.108 | RBE_0954 or MetaCyc_GJCY_979_MONOMER | -

Genes: RBE_0988, MetaCyc_GJCY_1015_MONOMER, RBE_0185, MetaCyc_GJCY_190_MONOMER, RBE_0812, MetaCyc_GJCY_834_MONOMER, RBE_0186, MetaCyc_GJCY_191_MONOMER, RBE_1335, MetaCyc_GJCY_1373_MONOMER, RBE_1345, MetaCyc_GJCY_1383_MONOMER, RBE_1189, RBE_0954, MetaCyc_GJCY_979_MONOMER, RBE_1187

Subsystem: Lipopolysaccharide biosynthesis